One subsystem of model (cdalldorf/coralme), a genome-scale metabolic model of an organism or community that the file does not name: 3 reactions and 2 genes.
The model file names no subsystems; reactions are grouped by the subsystem or pathway that their identifiers have in BiGG, VMH, KEGG or MetaCyc, so a group may be only a fragment of its pathway.

- 3-Demethylubiquinol-9 + S-Adenosyl-L-methionine ⇌ S-Adenosyl-L-homocysteine + H+ + Ubiquinol-9 in the cytosol. S-adenosyl-L-methionine:2-nonaprenyl-3-methyl-5-hydroxy-6-methoxy- (EC 2.1.1.222, 2.1.1.64), encoded by G_PA14_23220.
- 2-Octaprenyl-6-hydroxyphenol + S-Adenosyl-L-methionine ⇌ 2-Octaprenyl-6-methoxyphenol + S-Adenosyl-L-homocysteine + H+ in the cytosol. 2-octaprenyl-6-hydroxyphenol methylase (EC 2.1.1.222, 2.1.1.64), encoded by G_PA14_23220.
- 4-Hydroxybenzoate + Solanesyl diphosphate → Nonaprenyl-4-hydroxybenzoate + Diphosphate in the cytosol. solanesyl-diphosphate:4-hydroxybenzoate nonaprenyltransferase (EC 2.5.1.39), encoded by G_PA14_70730.

Subsystem: Ubiquinone and other terpenoid-quinone biosynthesis